One subsystem of blankName (saracardoso/Metabolic_Models), a genome-scale metabolic model of Homo sapiens: 12 reactions and 9 genes.

- ATP + H+ + selenate → adenylylselenate + PPi in the cytosol. MAR07128 (EC 2.7.7.4), encoded by PAPSS1 or PAPSS2.
- adenylylselenate + ATP → 3-phosphoadenylylselenate + ADP + H+ in the cytosol. MAR07129 (EC 2.7.1.25), encoded by PAPSS1 or PAPSS2.
- 3-phosphoadenylylselenate + NADPH → H+ + NADP+ + PAP + selenite in the cytosol. MAR07130, no gene assigned.
- 4 H+ + 3 NADPH + selenite ⇌ 3 H2O + 3 NADP+ + selenide in the cytosol. MAR07131 (EC 1.8.1.9), encoded by TXNRD2 or TXNRD3 or TXNRD1.
- alanine + H+ + pyridoxal-phosphate + selenide ⇌ pyridoxine-phosphate + selenocysteine in the cytosol. MAR07133 (EC 4.4.1.16), encoded by SCLY.
- H+ + SAH + se-methyl-L-selenocysteine ⇌ SAM + selenocysteine in the cytosol. MAR07140 (EC 2.1.1.9), no gene assigned.
- H2O + selenomethionine ⇌ 2-oxobutyrate + H+ + methaneselenol + NH3 in the cytosol. MAR07137 (EC 4.4.1.1), encoded by CTH.
- H2O + se-methyl-L-selenocysteine → H+ + methaneselenol + NH3 + pyruvate in the cytosol. MAR07141 (EC 4.4.1.16), encoded by SCLY.
- D-alanine + H2O + O2 → H+ + H2O2 + NH3 + pyruvate in the peroxisome. MAR07647 (EC 1.4.3.3), encoded by DAO. Closed in the default model.
- D-arginine + H2O + O2 → 5-guanidino-2-oxopentanoate + H+ + H2O2 + NH3 in the peroxisome. MAR08689 (EC 1.4.3.3), encoded by DAO.
- D-ornithine + H2O + O2 → 5-amino-2-oxopentanoic acid + H+ + H2O2 + NH3 in the peroxisome. MAR08690 (EC 1.4.3.3), encoded by DAO.
- H+ + hypotaurine + NADH + O2 → H2O + NAD+ + taurine in the cytosol. MAR13083, encoded by FMO1. PMID 32156684. Closed in the default model.

Genes: PAPSS1, PAPSS2, TXNRD2, TXNRD3, TXNRD1, SCLY, CTH, DAO, FMO1

Subsystem: Metabolism of other amino acids